A KEGG organism pathway
Organism: Agrobacterium sp. CGMCC 11546 (Prokaryotes > Bacteria > Alphaproteobacteria > Agrobacterium)
Derived from the reference map by orthology, which does not show that the pathway is active here.
Only part of this genome's gene assignments is listed here.

Reaction sequence 1 (genes listed for only part of it):
1. D-Glucose 1-phosphate => UDP-glucose. Reaction R00289.
2. UDP-glucose => Amylose. Reaction R00292.
3. From the substrate of step 1: D-Glucose 1-phosphate => ADP-glucose. ATP + D-Glucose 1-phosphate <=> Diphosphate + ADP-glucose (R00948, EC 2.7.7.27). Catalysed by glucose-1-phosphate adenylyltransferase: glgC (GSF67_18895).
4. ADP-glucose => Amylose. ADP-glucose + Amylose <=> ADP + Amylose (R02421, EC 2.4.1.21). Catalysed by starch synthase: glgA (GSF67_18900), glgA (GSF67_26605).
5. Amylose <=> Starch (R02110, EC 2.4.1.18). Catalysed by 1,4-alpha-glucan branching enzyme: glgB (GSF67_18890), treZ (GSF67_26610).

Further reactions:
- Starch => D-Glucose 1-phosphate. Starch + Orthophosphate <=> Amylose + D-Glucose 1-phosphate (R02111, EC 2.4.1.1). Catalysed by glycogen phosphorylase: glgP (GSF67_18885); glycogen debranching enzyme: glgX (GSF67_18910).
- D-Glucose 6-phosphate <=> D-Fructose 6-phosphate (R00771, EC 5.3.1.9). Catalysed by glucose-6-phosphate isomerase: GSF67_00410.
- Starch <=> Dextrin + Maltose (R02112, EC 3.2.1.1). Catalysed by alpha-amylase: amyA (GSF67_19720).
- Maltodextrin => Maltose. Maltodextrin + H2O <=> Maltose (R11262, EC 3.2.1.1). Catalysed by alpha-amylase: amyA.
- UDP-glucose => Cellulose. UDP-glucose + Cellulose <=> UDP + Cellulose (R02889, EC 2.4.1.12). Catalysed by cellulose synthase (UDP-forming): bcsA (GSF67_22585).

The pathway described above: Starch and sucrose metabolism - Agrobacterium sp. CGMCC 11546
KEGG pathway agrc00500
Class: Metabolism > Carbohydrate metabolism

Modules complete in this genome:
- Glycogen biosynthesis, glucose-1P => glycogen/starch (M00854)
